One subsystem of Path2Models BMID000000141596, a genome-scale metabolic model of Conexibacter woesei (strain DSM 14684 / JCM 11494 / NBRC 100937 / ID131577): 38 reactions and 78 genes.
The model assigns no subsystems; reactions are grouped by the KEGG pathway of their KEGG reaction, so a group may be only a fragment of its pathway. Arrows are two-way because the pipeline did not curate directions.

1. (S)-3-Hydroxybutanoyl-CoA hydro-lyase, EC 4.2.1.-, 4.2.1.116, 4.2.1.17, 4.2.1.55
   H2O + crotonoyl-CoA(4-) <=> (S)-3-hydroxybutanoyl-CoA(4-)  (intracellular)
   Genes: Cwoe_1505 or Cwoe_2349 or Cwoe_2352 or Cwoe_2696 or Cwoe_2706 or Cwoe_3837 or Cwoe_4725 or MetaCyc_GH82_500_MONOMER or MetaCyc_GH82_965_MONOMER or MetaCyc_GH82_1587_MONOMER or MetaCyc_GH82_1604_MONOMER or MetaCyc_GH82_1675_MONOMER or MetaCyc_GH82_1924_MONOMER or MetaCyc_GH82_2061_MONOMER or MetaCyc_GH82_2173_MONOMER or MetaCyc_GH82_2177_MONOMER or MetaCyc_GH82_2202_MONOMER or MetaCyc_GH82_2203_MONOMER or MetaCyc_GH82_2348_MONOMER or MetaCyc_GH82_2352_MONOMER or MetaCyc_GH82_2364_MONOMER or MetaCyc_GH82_2367_MONOMER or MetaCyc_GH82_2711_MONOMER or MetaCyc_GH82_2721_MONOMER or MetaCyc_GH82_3864_MONOMER or MetaCyc_GH82_4098_MONOMER or MetaCyc_GH82_4763_MONOMER or MetaCyc_GH82_4979_MONOMER

2. (S)-3-Hydroxybutanoyl-CoA:NAD+ oxidoreductase, EC 1.1.1.157, 1.1.1.211, 1.1.1.35
   H(+) + NADH(2-) + acetoacetyl-CoA(4-) <=> (S)-3-hydroxybutanoyl-CoA(4-) + NAD(+)  (intracellular)
   Genes: Cwoe_1505 or Cwoe_0844 or Cwoe_2155 or Cwoe_2190 or Cwoe_2331 or Cwoe_2332 or Cwoe_4134

3. (S)-3-Hydroxybutanoyl-CoA 3-epimerase, EC 5.1.2.3
   (R)-3-hydroxybutanoyl-CoA(4-) <=> (S)-3-hydroxybutanoyl-CoA(4-)  (intracellular)
   Genes: Cwoe_1505

4. (S)-hydroxyhexanoyl-CoA:NAD+ oxidoreductase, EC 1.1.1.211, 1.1.1.35
   H(+) + NADH(2-) + 3-oxohexanoyl-CoA <=> (S)-3-hydroxyhexanoyl-CoA + NAD(+)  (intracellular)
   Genes: Cwoe_1505

5. (S)-Hydroxyhexanoyl-CoA hydro-lyase, EC 4.2.1.-, 4.2.1.17, 4.2.1.74
   H2O + trans-hex-2-enoyl-CoA <=> (S)-3-hydroxyhexanoyl-CoA  (intracellular)
   Genes: Cwoe_1505 or Cwoe_2349 or Cwoe_2352 or Cwoe_2696 or Cwoe_2706 or Cwoe_3837 or Cwoe_4725

6. (S)-hydroxyoctanoyl-CoA:NAD+ oxidoreductase, EC 1.1.1.211, 1.1.1.35
   H(+) + NADH(2-) + 3-oxooctanoyl-CoA <=> (S)-3-hydroxyoctanoyl-CoA + NAD(+)  (intracellular)
   Genes: Cwoe_1505

7. (S)-Hydroxyoctanoyl-CoA hydro-lyase, EC 4.2.1.17, 4.2.1.74
   H2O + trans-oct-2-enoyl-CoA <=> (S)-3-hydroxyoctanoyl-CoA  (intracellular)
   Genes: Cwoe_1505 or Cwoe_2349 or Cwoe_2352 or Cwoe_2696 or Cwoe_2706 or Cwoe_3837 or Cwoe_4725

8. (S)-hydroxydecanoyl-CoA:NAD+ oxidoreductase, EC 1.1.1.211, 1.1.1.35
   H(+) + NADH(2-) + 3-oxodecanoyl-CoA <=> (S)-3-hydroxydecanoyl-CoA + NAD(+)  (intracellular)
   Genes: Cwoe_1505

9. (S)-Hydroxydecanoyl-CoA hydro-lyase, EC 4.2.1.17, 4.2.1.74
   H2O + trans-dec-2-enoyl-CoA <=> (S)-3-hydroxydecanoyl-CoA  (intracellular)
   Genes: Cwoe_1505 or Cwoe_2349 or Cwoe_2352 or Cwoe_2696 or Cwoe_2706 or Cwoe_3837 or Cwoe_4725 or MetaCyc_GH82_500_MONOMER or MetaCyc_GH82_965_MONOMER or MetaCyc_GH82_1587_MONOMER or MetaCyc_GH82_1604_MONOMER or MetaCyc_GH82_1675_MONOMER or MetaCyc_GH82_1924_MONOMER or MetaCyc_GH82_2061_MONOMER or MetaCyc_GH82_2173_MONOMER or MetaCyc_GH82_2177_MONOMER or MetaCyc_GH82_2202_MONOMER or MetaCyc_GH82_2203_MONOMER or MetaCyc_GH82_2348_MONOMER or MetaCyc_GH82_2352_MONOMER or MetaCyc_GH82_2364_MONOMER or MetaCyc_GH82_2367_MONOMER or MetaCyc_GH82_2711_MONOMER or MetaCyc_GH82_2721_MONOMER or MetaCyc_GH82_3864_MONOMER or MetaCyc_GH82_4098_MONOMER or MetaCyc_GH82_4763_MONOMER or MetaCyc_GH82_4979_MONOMER

10. (S)-3-hydroxydodecanoyl-CoA:NAD+ oxidoreductase, EC 1.1.1.211, 1.1.1.35
   H(+) + NADH(2-) + 3-oxolauroyl-CoA <=> (S)-3-hydroxylauroyl-CoA + NAD(+)  (intracellular)
   Genes: Cwoe_1505

11. (S)-3-Hydroxydodecanoyl-CoA hydro-lyase, EC 4.2.1.17, 4.2.1.74
   H2O + trans-dodec-2-enoyl-CoA(4-) <=> (S)-3-hydroxylauroyl-CoA  (intracellular)
   Genes: Cwoe_1505 or Cwoe_2349 or Cwoe_2352 or Cwoe_2696 or Cwoe_2706 or Cwoe_3837 or Cwoe_4725

12. primary_alcohol:NAD+ oxidoreductase, EC 1.1.1.1, 1.1.1.71
   H(+) + NADH(2-) + aldehyde <=> NAD(+) + a primary alcohol  (intracellular)
   Genes: Cwoe_3280 or Cwoe_4551 or Cwoe_5373 or MetaCyc_GH82_4848_MONOMER or MetaCyc_GH82_5419_MONOMER

13. Alkane,reduced-rubredoxin:oxygen 1-oxidoreductase, EC 1.14.15.3
   A + dioxygen + a reduced rubredoxin <=> H2O + an oxidized rubredoxin + a primary alcohol  (intracellular)
   Genes: Cwoe_5739

14. Fatty acid,reduced rubredoxin:oxygen oxidoreductase (omega-hydroxylating), EC 1.14.15.3
   H2O + an oxidized rubredoxin + omega-hydroxy fatty acid <=> dioxygen + a reduced rubredoxin + fatty acid anion  (intracellular)
   Genes: Cwoe_5739

15. rubredoxin:NAD+ oxidoreductase, EC 1.18.1.1, 1.18.1.3, 1.18.1.4
   H(+) + 2 a reduced rubredoxin + NAD(+) <=> NADH(2-) + 2 an oxidized rubredoxin  (intracellular)

16. (S)-3-Hydroxytetradecanoyl-CoA:NAD+ oxidoreductase, EC 1.1.1.211, 1.1.1.35
   H(+) + NADH(2-) + 3-oxotetradecanoyl-CoA <=> (S)-3-hydroxytetradecanoyl-CoA + NAD(+)  (intracellular)
   Genes: Cwoe_1505

17. (S)-3-Hydroxytetradecanoyl-CoA hydro-lyase, EC 4.2.1.17, 4.2.1.74
   H2O + trans-tetradec-2-enoyl-CoA <=> (S)-3-hydroxytetradecanoyl-CoA  (intracellular)
   Genes: Cwoe_1505 or Cwoe_2349 or Cwoe_2352 or Cwoe_2696 or Cwoe_2706 or Cwoe_3837 or Cwoe_4725

18. Aldehyde:NAD+ oxidoreductase, EC 1.2.1.3, 1.2.1.5
   H2O + aldehyde + NAD(+) <=> 2 H(+) + NADH(2-) + fatty acid anion  (intracellular)
   Genes: Cwoe_2249 or Cwoe_2635 or MetaCyc_GH82_535_MONOMER or MetaCyc_GH82_1063_MONOMER or MetaCyc_GH82_1257_MONOMER or MetaCyc_GH82_1432_MONOMER or MetaCyc_GH82_2264_MONOMER or MetaCyc_GH82_2311_MONOMER or MetaCyc_GH82_2650_MONOMER or MetaCyc_GH82_2944_MONOMER or MetaCyc_GH82_3183_MONOMER or MetaCyc_GH82_3981_MONOMER or MetaCyc_GH82_4028_MONOMER or MetaCyc_GH82_4080_MONOMER or MetaCyc_GH82_4127_MONOMER or MetaCyc_GH82_4373_MONOMER or MetaCyc_GH82_4444_MONOMER or MetaCyc_GH82_5163_MONOMER or MetaCyc_GH82_1112_MONOMER

19. Fatty acid,reduced-flavoprotein:oxygen oxidoreductase (omega-hydroxylating), EC 1.14.15.3
   H2O + an oxidized flavoprotein + omega-hydroxy fatty acid <=> a reduced flavoprotein + dioxygen + fatty acid anion  (intracellular)
   Genes: Cwoe_5739

20. (S)-3-Hydroxyhexadecanoyl-CoA:NAD+ oxidoreductase, EC 1.1.1.211, 1.1.1.35
   H(+) + NADH(2-) + 3-oxopalmitoyl-CoA(4-) <=> NAD(+) + (S)-3-hydroxypalmitoyl-CoA  (intracellular)
   Genes: Cwoe_1505

21. (S)-3-Hydroxyhexadecanoyl-CoA hydro-lyase, EC 4.2.1.17, 4.2.1.74
   H2O + (E)-hexadec-2-enoyl-CoA <=> (S)-3-hydroxypalmitoyl-CoA  (intracellular)
   Genes: Cwoe_1505 or Cwoe_2349 or Cwoe_2352 or Cwoe_2696 or Cwoe_2706 or Cwoe_3837 or Cwoe_4725

22. Butanoyl-CoA:oxygen 2-oxidoreductase, EC 1.3.3.6, 1.3.8.1, 1.3.8.7, 1.3.99.-, 1.3.99.2, 1.3.99.3
   H(+) + crotonoyl-CoA(4-) + FADH2 <=> H(+) + butanoyl-CoA + FAD  (intracellular)
   Genes: Cwoe_0199 or Cwoe_0834 or Cwoe_1659 or Cwoe_4008

23. butanoyl-CoA:acetyl-CoA C-butanoyltransferase, EC 2.3.1.155, 2.3.1.16, 2.3.1.9
   CoA + 3-oxohexanoyl-CoA <=> acetyl-CoA(4-) + butanoyl-CoA  (intracellular)
   Genes: Cwoe_0195 or Cwoe_0305 or Cwoe_1504 or Cwoe_2056 or Cwoe_2347 or Cwoe_2359 or Cwoe_4001 or Cwoe_4643 or Cwoe_4698 or Cwoe_2064

24. Hexanoyl-CoA:acetyl-CoA C-acyltransferase, EC 2.3.1.155, 2.3.1.16, 2.3.1.9
   CoA + 3-oxooctanoyl-CoA <=> acetyl-CoA(4-) + hexanoyl-CoA  (intracellular)
   Genes: Cwoe_2064

25. Octanoyl-CoA:acetyl-CoA C-acyltransferase, EC 2.3.1.155, 2.3.1.16, 2.3.1.9
   CoA + 3-oxodecanoyl-CoA <=> acetyl-CoA(4-) + octanoyl-CoA(4-)  (intracellular)
   Genes: Cwoe_2064

26. Decanoyl-CoA:acetyl-CoA C-acyltransferase, EC 2.3.1.155, 2.3.1.16, 2.3.1.9
   CoA + 3-oxolauroyl-CoA <=> acetyl-CoA(4-) + decanoyl-CoA  (intracellular)
   Genes: Cwoe_2064

27. Lauroyl-CoA:acetyl-CoA C-acyltransferase, EC 2.3.1.155, 2.3.1.16, 2.3.1.9
   CoA + 3-oxotetradecanoyl-CoA <=> acetyl-CoA(4-) + lauroyl-CoA(4-)  (intracellular)
   Genes: Cwoe_2064

28. myristoyl-CoA:acetylCoA C-myristoyltransferase, EC 2.3.1.155, 2.3.1.16, 2.3.1.9
   CoA + 3-oxopalmitoyl-CoA(4-) <=> acetyl-CoA(4-) + myristoyl-CoA(4-)  (intracellular)
   Genes: Cwoe_2064

29. Acetyl-CoA:acetyl-CoA C-acetyltransferase, EC 2.3.1.16, 2.3.1.9
   CoA + acetoacetyl-CoA(4-) <=> 2 acetyl-CoA(4-)  (intracellular)
   Genes: Cwoe_0195 or Cwoe_0305 or Cwoe_1504 or Cwoe_2056 or Cwoe_2347 or Cwoe_2359 or Cwoe_4001 or Cwoe_4643 or Cwoe_4698

30. Tetradecanoyl-CoA:(acceptor) 2,3-oxidoreductase, EC 1.3.3.6, 1.3.8.7, 1.3.8.8, 1.3.8.9, 1.3.99.-, 1.3.99.13, 1.3.99.3
   H(+) + myristoyl-CoA(4-) + FAD <=> H(+) + FADH2 + trans-tetradec-2-enoyl-CoA  (intracellular)
   Genes: Cwoe_0199 or Cwoe_0834 or Cwoe_1659 or Cwoe_4008

31. Lauroyl-CoA:(acceptor) 2,3-oxidoreductase, EC 1.3.3.6, 1.3.8.7, 1.3.8.8, 1.3.99.-, 1.3.99.13, 1.3.99.3
   H(+) + lauroyl-CoA(4-) + FAD <=> H(+) + FADH2 + trans-dodec-2-enoyl-CoA(4-)  (intracellular)
   Genes: Cwoe_0199 or Cwoe_0834 or Cwoe_1659 or Cwoe_4008

32. Decanoyl-CoA:(acceptor) 2,3-oxidoreductase, EC 1.3.3.6, 1.3.8.7, 1.3.8.8, 1.3.99.-, 1.3.99.13, 1.3.99.3
   H(+) + FADH2 + trans-dec-2-enoyl-CoA <=> H(+) + decanoyl-CoA + FAD  (intracellular)
   Genes: Cwoe_0199 or Cwoe_0834 or Cwoe_1659 or Cwoe_4008

33. Octanoyl-CoA:oxygen 2-oxidoreductase, EC 1.3.3.6, 1.3.8.7, 1.3.8.8, 1.3.99.-, 1.3.99.13, 1.3.99.3
   H(+) + octanoyl-CoA(4-) + FAD <=> H(+) + FADH2 + trans-oct-2-enoyl-CoA  (intracellular)
   Genes: Cwoe_0199 or Cwoe_0834 or Cwoe_1659 or Cwoe_4008

34. Hexanoyl-CoA:(acceptor) 2,3-oxidoreductase, EC 1.3.3.6, 1.3.8.1, 1.3.8.7, 1.3.8.8, 1.3.99.-, 1.3.99.13, 1.3.99.2, 1.3.99.3
   H(+) + FADH2 + trans-hex-2-enoyl-CoA <=> H(+) + hexanoyl-CoA + FAD  (intracellular)
   Genes: Cwoe_0199 or Cwoe_0834 or Cwoe_1659 or Cwoe_4008

35. cis,cis-3,6-Dodecadienoyl-CoA delta3-cis-delta2-trans-isomerase, EC 5.3.3.8
   trans,cis-Lauro-2,6-dienoyl-CoA <=> cis,cis-3,6-Dodecadienoyl-CoA  (intracellular)
   Genes: Cwoe_1505

36. Glutaryl-CoA:(acceptor) 2,3-oxidoreductase (decarboxylating), EC 1.3.8.6, 1.3.99.7
   H(+) + CO(2) + crotonoyl-CoA(4-) + FADH2 <=> 2 H(+) + glutaryl-CoA(5-) + FAD  (intracellular)
   Genes: Cwoe_0987

37. Palmitoyl-CoA:oxygen 2-oxidoreductase, EC 1.3.3.6, 1.3.8.7, 1.3.8.8, 1.3.8.9, 1.3.99.-, 1.3.99.13, 1.3.99.3
   H(+) + palmitoyl-CoA + FAD <=> H(+) + FADH2 + (E)-hexadec-2-enoyl-CoA  (intracellular)
   Genes: Cwoe_0199 or Cwoe_0834 or Cwoe_1659 or Cwoe_4008

38. Palmitate:CoA ligase (AMP-forming), EC 6.2.1.12, 6.2.1.3
   diphosphate(3-) + AMP + palmitoyl-CoA <=> palmitate + CoA + ATP  (intracellular)
   Genes: Cwoe_0411 or Cwoe_1388 or Cwoe_1423 or Cwoe_2675

Genes: Cwoe_1505, Cwoe_0844, Cwoe_2155, Cwoe_2190, Cwoe_2331, Cwoe_2332, Cwoe_4134, Cwoe_2349, Cwoe_2352, Cwoe_2696, Cwoe_2706, Cwoe_3837, Cwoe_4725, MetaCyc_GH82_500_MONOMER, MetaCyc_GH82_965_MONOMER, MetaCyc_GH82_1587_MONOMER, MetaCyc_GH82_1604_MONOMER, MetaCyc_GH82_1675_MONOMER, MetaCyc_GH82_1924_MONOMER, MetaCyc_GH82_2061_MONOMER, MetaCyc_GH82_2173_MONOMER, MetaCyc_GH82_2177_MONOMER, MetaCyc_GH82_2202_MONOMER, MetaCyc_GH82_2203_MONOMER, MetaCyc_GH82_2348_MONOMER, MetaCyc_GH82_2352_MONOMER, MetaCyc_GH82_2364_MONOMER, MetaCyc_GH82_2367_MONOMER, MetaCyc_GH82_2711_MONOMER, MetaCyc_GH82_2721_MONOMER, MetaCyc_GH82_3864_MONOMER, MetaCyc_GH82_4098_MONOMER, MetaCyc_GH82_4763_MONOMER, MetaCyc_GH82_4979_MONOMER, Cwoe_0199, Cwoe_0834, Cwoe_1659, Cwoe_4008, Cwoe_0195, Cwoe_0305, Cwoe_1504, Cwoe_2056, Cwoe_2347, Cwoe_2359, Cwoe_4001, Cwoe_4643, Cwoe_4698, Cwoe_2064, Cwoe_5739, Cwoe_3280, Cwoe_4551, Cwoe_5373, MetaCyc_GH82_4848_MONOMER, MetaCyc_GH82_5419_MONOMER, Cwoe_0987, Cwoe_2249, Cwoe_2635, MetaCyc_GH82_535_MONOMER, MetaCyc_GH82_1063_MONOMER, MetaCyc_GH82_1257_MONOMER, MetaCyc_GH82_1432_MONOMER, MetaCyc_GH82_2264_MONOMER, MetaCyc_GH82_2311_MONOMER, MetaCyc_GH82_2650_MONOMER, MetaCyc_GH82_2944_MONOMER, MetaCyc_GH82_3183_MONOMER, MetaCyc_GH82_3981_MONOMER, MetaCyc_GH82_4028_MONOMER, MetaCyc_GH82_4080_MONOMER, MetaCyc_GH82_4127_MONOMER, MetaCyc_GH82_4373_MONOMER, MetaCyc_GH82_4444_MONOMER, MetaCyc_GH82_5163_MONOMER, MetaCyc_GH82_1112_MONOMER, Cwoe_0411, Cwoe_1388, Cwoe_1423, Cwoe_2675

Subsystem: Fatty acid degradation